Mergem of draft translated to metanetx (mergem v1.1.0) (natJimenez/eukaryo_methods): Transport (part 1 of 18)
Organism: an organism or community that the file does not name
2014 reactions and 409 genes.
The model file names no subsystems; reactions are grouped by the subsystem or pathway that their identifiers have in BiGG, VMH, KEGG or MetaCyc, so a group may be only a fragment of its pathway.

1. Transport of 11-Deoxycortisol, Extracellular (MNXR153754)
   H2O [cytosol] + 11-Deoxycortisol [cytosol] + ATP [cytosol] → ADP [cytosol] + 11-Deoxycortisol [extracellular] + H+ [cytosol] + Orthophosphate [cytosol]
   Genes: gp___ONE____ZERO____ZERO____SIX____EIGHT____TWO____FIVE____THREE____SEVEN__

2. Transport of 11-Deoxycorticosterone, Extracellular (MNXR153755)
   ATP [cytosol] + 11-Deoxycorticosterone [cytosol] + H2O [cytosol] → 11-Deoxycorticosterone [extracellular] + ADP [cytosol] + H+ [cytosol] + Orthophosphate [cytosol]
   Genes: gp___ONE____ZERO____ZERO____SIX____EIGHT____TWO____FIVE____THREE____SEVEN__

3. Facilitated Diffusion Through Uniport Octs Transporters into Extracellular Space (MNXR156291)
   Trimethylenediaminium [cytosol] ⇌ Trimethylenediaminium [extracellular]
   Genes: gp___ONE____ZERO____ZERO____SEVEN____SIX____THREE____TWO____ZERO____THREE__ or gp___ONE____ZERO____ZERO____SEVEN____SIX____ONE____ONE____SIX____FOUR__ or gp___ONE____ZERO____ZERO____SEVEN____SIX____THREE____SEVEN____SEVEN____FIVE__

4. Transport of 17Alpha-Hydroxypregnenolone, Extracellular (MNXR153828)
   H2O [cytosol] + ATP [cytosol] + 17Alpha-Hydroxypregnenolone [cytosol] → 17Alpha-Hydroxypregnenolone [extracellular] + ADP [cytosol] + H+ [cytosol] + Orthophosphate [cytosol]
   Genes: gp___ONE____ZERO____ZERO____SIX____EIGHT____TWO____FIVE____THREE____SEVEN__

5. Transport of 17Alpha-Hydroxyprogesterone, Extracellular (MNXR153829)
   H2O [cytosol] + 17Alpha-Hydroxyprogesterone [cytosol] + ATP [cytosol] → H+ [cytosol] + Orthophosphate [cytosol] + ADP [cytosol] + 17Alpha-Hydroxyprogesterone [extracellular]
   Genes: gp___ONE____ZERO____ZERO____SIX____EIGHT____TWO____FIVE____THREE____SEVEN__

6. Transport As Vitamin D (MNXR142751)
   Calcitriol [extracellular] → Calcitriol [cytosol]
   Genes: gp___ONE____ZERO____ZERO____SEVEN____THREE____SIX____FIVE____FIVE____TWO__ or gp___ONE____ZERO____ZERO____SEVEN____SIX____FIVE____ZERO____FIVE____FIVE__ or gp___ONE____ZERO____ZERO____SEVEN____SIX____THREE____NINE____SEVEN____ONE__

7. Efflux of 2-hydroxy-atorvastatin-acyl-glucuronide into bile (MNXR153865)
   2-hydroxy-atorvastatin-acyl-glucuronide [cytosol] + ATP [cytosol] + H2O [cytosol] → H+ [cytosol] + Orthophosphate [cytosol] + 2-hydroxy-atorvastatin-acyl-glucuronide [extracellular] + ADP [cytosol]
   Genes: gp___ONE____ZERO____ZERO____SIX____EIGHT____NINE____TWO____TWO____ZERO__ or gp___ONE____ZERO____ZERO____SIX____EIGHT____TWO____FIVE____THREE____SEVEN__

8. Efflux of 2-hydroxy-atorvastatin-lactone-glucuronide into bile (MNXR153871)
   ATP [cytosol] + 2-hydroxy-atorvastatin-lactone-glucuronide [cytosol] + H2O [cytosol] → ADP [cytosol] + 2-hydroxy-atorvastatin-lactone-glucuronide [extracellular] + H+ [cytosol] + Orthophosphate [cytosol]
   Genes: gp___ONE____ZERO____ZERO____SIX____EIGHT____NINE____TWO____TWO____ZERO__ or gp___ONE____ZERO____ZERO____SIX____EIGHT____TWO____FIVE____THREE____SEVEN__

9. 2-Hydroxyphenylacetate Proton Symport, Cytosol (MNXR153883)
   2-Hydroxyphenylacetate [cytosol] + H+ [cytosol] ⇌ 2-Hydroxyphenylacetate [extracellular] + H+ [extracellular]
   Genes: gp___ONE____ZERO____ZERO____SEVEN____SEVEN____FIVE____ZERO____ZERO____FOUR__

10. Transport of 2-methylcrotonoyl-CoA into cytosol (MNXR94807)
   2-Methylcrotonoyl Coenzyme A [mitochondrion] ⇌ 2-Methylcrotonoyl Coenzyme A [cytosol]
   Genes: gp___ONE____ZERO____ZERO____SEVEN____SIX____ONE____SIX____FOUR____ONE__

11. Transport by Monocarboxylate Transporter-2 into Extracellular Space (MNXR94813)
   H+ [extracellular] + 2-Oxobutanoate [extracellular] ⇌ H+ [cytosol] + 2-Oxobutanoate [cytosol]
   Genes: gp___ONE____ZERO____ZERO____SEVEN____SIX____EIGHT____FOUR____ZERO____SEVEN__

12. TCDB:2.A.1.13.5 TCDB:2.A.1.13.1 (MNXR94813~)
   H+ [cytosol] + 2-Oxobutanoate [cytosol] → 2-Oxobutanoate [mitochondrion] + H+ [mitochondrion]
   Genes: gp___ONE____ZERO____ZERO____SEVEN____SIX____EIGHT____FOUR____ZERO____SEVEN__ or gp___ONE____ZERO____ZERO____SEVEN____SEVEN____FIVE____ZERO____ZERO____FOUR__

13. TCDB:2.A.1.13.5 TCDB:2.A.1.13.1 (MNXR105472)
   2-Oxobutanoate [mitochondrion] + H+ [cytosol] → 2-Oxobutanoate [cytosol] + H+ [mitochondrion]
   Genes: gp___ONE____ZERO____ZERO____SEVEN____SIX____EIGHT____FOUR____ZERO____SEVEN__ or gp___ONE____ZERO____ZERO____SEVEN____SEVEN____FIVE____ZERO____ZERO____FOUR__

14. 3.6.3.1-RXN (MNXR115556)
   a phospholipid [cytosol] + ATP [cytosol] + H2O [cytosol] → a phospholipid [extracellular] + ADP [cytosol] + phosphate [cytosol] + H+ [cytosol]
   Genes: gp_EGW__ZERO____NINE____ZERO____ONE____SEVEN______FOUR____SIX______ONE__ or gp_EGW__ZERO____SEVEN____EIGHT____NINE____ZERO______FOUR____SIX______ONE__ or gp_EGV__NINE____NINE____SIX____TWO____TWO______FOUR____SIX______ONE__ or gp_EGW__ZERO____FOUR____SIX____THREE____ZERO______FOUR____SIX______ONE__ or gp_EGW__ZERO____SEVEN____TWO____FIVE____FIVE______FOUR____SIX______ONE__ or gp_EGV__NINE____SIX____FOUR____FIVE____FIVE______FOUR____SIX______ONE__ or gp_EGW__ZERO____THREE____ZERO____SIX____THREE______FOUR____SIX______ONE__ or gp_EGW__ONE____FOUR____SIX____SIX____FOUR______FOUR____SIX______ONE__ or gp_EGW__ZERO____FOUR____NINE____NINE____SEVEN______FOUR____SIX______ONE__ or gp_EGW__ONE____THREE____SEVEN____SIX____TWO______FOUR____SIX______ONE__ or gp_EGV__NINE____EIGHT____NINE____SEVEN____FIVE______FOUR____SIX______ONE__ or gp_EGW__ZERO____FOUR____SIX____TWO____EIGHT______FOUR____SIX______ONE__ or gp_EGW__ZERO____THREE____ZERO____ZERO____THREE______FOUR____SIX______ONE__ or gp_EGV__NINE____EIGHT____ONE____ONE____SEVEN______FOUR____SIX______ONE__ or gp_EGW__ZERO____THREE____ZERO____SIX____TWO______FOUR____SIX______ONE__ or gp_EGV__NINE____THREE____ZERO____SIX____TWO______FOUR____SIX______ONE__ or gp_EGV__NINE____FOUR____SIX____ONE____NINE______FOUR____SIX______ONE__ or gp_EGV__NINE____ONE____SEVEN____ZERO____TWO______FOUR____SIX______ONE__

15. ATP phosphohydrolase (H+/K+-exchanging) (3.6.3.10-RXN)
   ATP [cytosol] + H2O [cytosol] + K+ [extracellular] → ADP [cytosol] + phosphate [cytosol] + K+ [cytosol]
   Genes: gp_EGW__ONE____ONE____FIVE____TWO____EIGHT______FOUR____SIX______ONE__ or gp_EGW__ONE____FOUR____SIX____EIGHT____FIVE______FOUR____SIX______ONE__ or gp_EGW__ZERO____THREE____SEVEN____ZERO____SEVEN______FOUR____SIX______ONE__

16. Cystic fibrosis transmembrane conductance regulator (MNXR115557)
   chloride [cytosol] + ATP [cytosol] + H2O [cytosol] ⇌ chloride [extracellular] + ADP [cytosol] + phosphate [cytosol] + H+ [cytosol]
   Genes: gp_EGW__ONE____ONE____FOUR____EIGHT____SIX______FOUR____SIX______ONE__

17. 3.6.4.7-RXN (MNXR115578)
   a protein [cytosol] + ATP [cytosol] + H2O [cytosol] → a protein [extracellular] + ADP [cytosol] + phosphate [cytosol] + H+ [cytosol]
   Genes: gp_EGV__NINE____EIGHT____EIGHT____THREE____EIGHT______FOUR____SIX______ONE__

18. 3, 4-Dihydroxymandelate Transport, Cytosol (MNXR156340)
   3,4-Dihydroxymandelate [cytosol] ⇌ 3,4-Dihydroxymandelate [extracellular]
   Genes: gp___ONE____ZERO____ZERO____SEVEN____FIVE____SIX____THREE____NINE____NINE__ or gp___ONE____ZERO____ZERO____SEVEN____FIVE____FIVE____EIGHT____ONE____FIVE__

19. (3, 4-Dihydroxyphenyl)Acetate (Dopac) Transport, Cytosol (MNXR156342)
   (3,4-Dihydroxyphenyl)Acetate [cytosol] ⇌ (3,4-Dihydroxyphenyl)Acetate [extracellular]
   Genes: gp___ONE____ZERO____ZERO____SEVEN____FIVE____SIX____THREE____NINE____NINE__ or gp___ONE____ZERO____ZERO____SEVEN____FIVE____FIVE____EIGHT____ONE____FIVE__

20. 3,4-Dihydroxy-L-phenylalanine transport (MNXR94838)
   L-Dopa [extracellular] ⇌ L-Dopa [cytosol]
   Genes: gp___ONE____ZERO____ZERO____SEVEN____SEVEN____FOUR____ZERO____ONE____FIVE__

21. 3-amino-isobutyrate transport, mitochondrial (MNXR151409~)
   (S)-3-Aminoisobutyric Acid [mitochondrion] → (S)-3-Aminoisobutyric Acid [cytosol]
   Genes: gp___ONE____ZERO____ZERO____SEVEN____SIX____FIVE____FOUR____EIGHT____FIVE__

22. Transport of (R)-3-hydroxybutanoyl-CoA into cytosol (MNXR94892)
   (R)-3-Hydroxybutanoyl Coenzyme A [mitochondrion] ⇌ (R)-3-Hydroxybutanoyl Coenzyme A [cytosol]
   Genes: gp___ONE____ZERO____ZERO____SEVEN____SIX____ONE____SIX____FOUR____ONE__

23. Efflux of 3-S-hydroxy-pravastatin-tetranor into bile (MNXR153951)
   3'-S-hydroxy-pravastatin-tetranor [cytosol] + H2O [cytosol] + ATP [cytosol] → 3'-S-hydroxy-pravastatin-tetranor [extracellular] + ADP [cytosol] + H+ [cytosol] + Orthophosphate [cytosol]
   Genes: gp___ONE____ZERO____ZERO____SIX____EIGHT____NINE____TWO____TWO____ZERO__ or gp___ONE____ZERO____ZERO____SEVEN____SIX____ONE____FIVE____ZERO____THREE__ or gp___ONE____ZERO____ZERO____SEVEN____SIX____TWO____FOUR____EIGHT____ZERO__

24. Efflux of 3-keto-5,6,-dihydroxy-pravastatin into bile (MNXR154048)
   3-keto-5,6,-dihydroxy-pravastatin [cytosol] + H2O [cytosol] + ATP [cytosol] → 3-keto-5,6,-dihydroxy-pravastatin [extracellular] + H+ [cytosol] + Orthophosphate [cytosol] + ADP [cytosol]
   Genes: gp___ONE____ZERO____ZERO____SIX____EIGHT____NINE____TWO____TWO____ZERO__ or gp___ONE____ZERO____ZERO____SEVEN____SIX____ONE____FIVE____ZERO____THREE__ or gp___ONE____ZERO____ZERO____SEVEN____SIX____TWO____FOUR____EIGHT____ZERO__

25. Efflux of 5,6-epoxy-3-alpha-iso-pravastatin into bile (MNXR154052)
   5,6-epoxy-3-alpha-iso-pravastatin [cytosol] + ATP [cytosol] + H2O [cytosol] → 5,6-epoxy-3-alpha-iso-pravastatin [extracellular] + ADP [cytosol] + H+ [cytosol] + Orthophosphate [cytosol]
   Genes: gp___ONE____ZERO____ZERO____SIX____EIGHT____NINE____TWO____TWO____ZERO__ or gp___ONE____ZERO____ZERO____SEVEN____SIX____ONE____FIVE____ZERO____THREE__ or gp___ONE____ZERO____ZERO____SEVEN____SIX____TWO____FOUR____EIGHT____ZERO__

26. Glucuronidated compound transport (MNXR95056)
   5Alpha-Dihydrotestosterone Glucuronide [cytosol] + ATP [cytosol] + H2O [cytosol] → 5Alpha-Dihydrotestosterone Glucuronide [extracellular] + ADP [cytosol] + H+ [cytosol] + Orthophosphate [cytosol]
   Genes: gp___ONE____ZERO____ZERO____SIX____EIGHT____NINE____TWO____ZERO____EIGHT__

27. Transport of 5, 8, 11, 14, 17-Eicosapentenoic Acid, Mitochondrial (MNXR154057)
   5,8,11,14,17-Eicosapentenoic Acid [mitochondrion] + H+ [cytosol] → 5,8,11,14,17-Eicosapentenoic Acid [cytosol] + H+ [mitochondrion]
   Genes: gp___ONE____ZERO____ZERO____SEVEN____SEVEN____TWO____NINE____SEVEN____ZERO__

28. 5-Formyltetrahydrofolate Transport via Anion Exchange (MNXR95074)
   5-Formyltetrahydrofolate [extracellular] + H2O [cytosol] ⇌ 5-Formyltetrahydrofolate [cytosol] + H2O [extracellular]
   Genes: gp___ONE____ZERO____ZERO____SIX____EIGHT____NINE____FOUR____ZERO____SEVEN__

29. 5-Hydroxy-L-Tryptophan Secretion via Secretory Vesicle (ATP Driven) (MNXR95084)
   5-Hydroxy-L-Tryptophan [cytosol] + ATP [cytosol] + H2O [cytosol] → 5-Hydroxy-L-Tryptophan [extracellular] + ADP [cytosol] + H+ [cytosol] + Orthophosphate [cytosol]
   Genes: gp___ONE____ZERO____ZERO____SEVEN____FIVE____FIVE____EIGHT____FOUR____TWO__ or gp___ONE____ZERO____ZERO____SEVEN____SEVEN____FOUR____EIGHT____SIX____ZERO__

30. 5-Methyltetrahydrofolate transport via receptor binding and protolysis (MNXR152709)
   5-Methyltetrahydrofolate [extracellular] ⇌ 5-Methyltetrahydrofolate [cytosol]
   Genes: gp___ONE____ZERO____ZERO____SIX____EIGHT____NINE____THREE____THREE____ZERO__

31. 5-Methyltetrahydrofolate Transport via Anion Exchange (MNXR152709~)
   5-Methyltetrahydrofolate [extracellular] + H2O [cytosol] ⇌ 5-Methyltetrahydrofolate [cytosol] + H2O [extracellular]
   Genes: gp___ONE____ZERO____ZERO____SIX____EIGHT____NINE____FOUR____ZERO____SEVEN__

32. Release of 6-exomethylene-lovastatin-acid form into bile (MNXR154105)
   6'-exomethylene-lovastatin-acid form [cytosol] + ATP [cytosol] + H2O [cytosol] → 6'-exomethylene-lovastatin-acid form [extracellular] + ADP [cytosol] + H+ [cytosol] + Orthophosphate [cytosol]
   Genes: gp___ONE____ZERO____ZERO____SIX____EIGHT____TWO____FIVE____THREE____SEVEN__

33. Efflux of 7-hydroxy-3-alpha-iso-pravastatin into bile (MNXR154131)
   7-hydroxy-3-alpha-iso-pravastatin [cytosol] + ATP [cytosol] + H2O [cytosol] → 7-hydroxy-3-alpha-iso-pravastatin [extracellular] + ADP [cytosol] + H+ [cytosol] + Orthophosphate [cytosol]
   Genes: gp___ONE____ZERO____ZERO____SIX____EIGHT____NINE____TWO____TWO____ZERO__ or gp___ONE____ZERO____ZERO____SEVEN____SIX____ONE____FIVE____ZERO____THREE__ or gp___ONE____ZERO____ZERO____SEVEN____SIX____TWO____FOUR____EIGHT____ZERO__

34. Transport of 7-Ketolithocholate, Active Transport (MNXR154132)
   7-Ketolithocholate [cytosol] + H2O [cytosol] + ATP [cytosol] → H+ [cytosol] + Orthophosphate [cytosol] + ADP [cytosol] + 7-Ketolithocholate [extracellular]
   Genes: gp___ONE____ZERO____ZERO____SEVEN____SIX____TWO____FOUR____EIGHT____ZERO__ or gp___ONE____ZERO____ZERO____SEVEN____SIX____SEVEN____FIVE____FIVE____EIGHT__

35. Transport of 7-Ketolithocholate, Sodium Symport (MNXR154133)
   7-Ketolithocholate [cytosol] + Sodium [cytosol] ⇌ 7-Ketolithocholate [extracellular] + Sodium [extracellular]
   Genes: gp___ONE____ZERO____ZERO____SEVEN____FIVE____SIX____NINE____NINE____EIGHT__

36. ABC-type zinc transporter (MNXR105281)
   Zn2+ [extracellular] + H2O [cytosol] + ATP [cytosol] → Zn2+ [cytosol] + ADP [cytosol] + phosphate [cytosol] + H+ [cytosol]
   Genes: gp_EGV__NINE____FIVE____EIGHT____SEVEN____TWO______FOUR____SIX______ONE__

37. 4-aminobutyrate reversible transport in via proton symport (lysosome) (MNXR94994~)
   H+ [compartment l] + 4-Aminobutanoate [compartment l] ⇌ H+ [cytosol] + 4-Aminobutanoate [cytosol]
   Genes: gp___ONE____ZERO____ZERO____SEVEN____SIX____SIX____ZERO____NINE____THREE__

38. 4 aminobutyrate reversible transport in via proton symport (MNXR94994)
   4-Aminobutanoate [extracellular] + H+ [extracellular] ⇌ 4-Aminobutanoate [cytosol] + H+ [cytosol]
   Genes: gp___ONE____ZERO____ZERO____SEVEN____SIX____SIX____ZERO____NINE____THREE__

39. ABUTt4 LPAREN 2 RPAREN r (ABUTt4_2)
   2 Sodium [extracellular] + 4-Aminobutanoate [extracellular] ⇌ 4-Aminobutanoate [cytosol] + 2 Sodium [cytosol]
   Genes: gp___ONE____ZERO____ZERO____SEVEN____SIX____ZERO____THREE____SEVEN____ZERO__ or gp___ONE____ZERO____ZERO____SEVEN____FIVE____TWO____FOUR____NINE____THREE__ or gp___ONE____ZERO____ZERO____SEVEN____FIVE____TWO____SEVEN____FOUR____NINE__ or gp___ONE____ZERO____ZERO____SEVEN____FIVE____TWO____FOUR____FOUR____FIVE__

40. GABA Transport by Bgt (MNXR157506)
   4-Aminobutanoate [extracellular] + Chloride [extracellular] + Sodium [extracellular] ⇌ 4-Aminobutanoate [cytosol] + Chloride [cytosol] + Sodium [cytosol]
   Genes: gp___ONE____ZERO____ZERO____SEVEN____FIVE____TWO____FOUR____FOUR____FIVE__

41. GABA Secretion via Secretory Vesicle (ATP Driven) (MNXR99916)
   4-Aminobutanoate [cytosol] + ATP [cytosol] + H2O [cytosol] → 4-Aminobutanoate [extracellular] + ADP [cytosol] + H+ [cytosol] + Orthophosphate [cytosol]
   Genes: gp___ONE____ZERO____ZERO____SEVEN____SIX____ZERO____SEVEN____FOUR____SEVEN__

42. Betaine Transport by Bgt (MNXR154860)
   Chloride [extracellular] + Glycine Betaine [extracellular] + Sodium [extracellular] ⇌ Chloride [cytosol] + Glycine Betaine [cytosol] + Sodium [cytosol]
   Genes: gp___ONE____ZERO____ZERO____SEVEN____FIVE____TWO____FOUR____FOUR____FIVE__

43. GLYBt4 LPAREN 2 RPAREN r (GLYBt4_2)
   Glycine Betaine [extracellular] + 2 Sodium [extracellular] ⇌ Glycine Betaine [cytosol] + 2 Sodium [cytosol]
   Genes: gp___ONE____ZERO____ZERO____SEVEN____FIVE____TWO____FOUR____FOUR____FIVE__

44. 3-Methyl-Crotonyl-Glycine Transport, Extracellular (MNXR155146)
   3-Methylcrotonoylglycine [cytosol] + Chloride [cytosol] + 3 Sodium [cytosol] ⇌ 3-Methylcrotonoylglycine [extracellular] + Chloride [extracellular] + 3 Sodium [extracellular]
   Genes: gp___ONE____ZERO____ZERO____SEVEN____SIX____ONE____FOUR____FIVE____ZERO__

45. Transport of L-OH-Proline by the apical IMINO amino acid transporters in kidney and intestine (MNXR95046)
   Trans-4-Hydroxy-L-Proline [extracellular] + Chloride [extracellular] + 2 Sodium [extracellular] → Trans-4-Hydroxy-L-Proline [cytosol] + Chloride [cytosol] + 2 Sodium [cytosol]
   Genes: gp___ONE____ZERO____ZERO____SEVEN____SIX____ZERO____ONE____TWO____THREE__ or gp___ONE____ZERO____ZERO____SEVEN____SEVEN____TWO____TWO____FIVE____SEVEN__

46. Isovalerylglycine Transport, Extracellular (MNXR155171)
   3 Sodium [cytosol] + Isovalerylglycine [cytosol] + Chloride [cytosol] ⇌ Chloride [extracellular] + Isovalerylglycine [extracellular] + 3 Sodium [extracellular]
   Genes: gp___ONE____ZERO____ZERO____SEVEN____SIX____ONE____FOUR____FIVE____ZERO__

47. Transport of L-Alanine into the intestinal cells by ATB0 transporter (MNXR95681)
   Chloride [extracellular] + L-Alanine [extracellular] + 2 Sodium [extracellular] → Chloride [cytosol] + L-Alanine [cytosol] + 2 Sodium [cytosol]
   Genes: gp___ONE____ZERO____ZERO____SEVEN____FIVE____ONE____ONE____NINE____FOUR__

48. L-alanine/glutamine reversible exchange (MNXR95689)
   L-Alanine [extracellular] + L-Glutamine [cytosol] ⇌ L-Alanine [cytosol] + L-Glutamine [extracellular]
   Genes: gp___ONE____ZERO____ZERO____SEVEN____SIX____NINE____NINE____ZERO____FIVE__ or gp___ONE____ZERO____ZERO____SIX____EIGHT____NINE____THREE____ONE____FIVE__

49. L-alanine/glycine reversible exchange (MNXR95691)
   L-Alanine [extracellular] + Glycine [cytosol] ⇌ L-Alanine [cytosol] + Glycine [extracellular]
   Genes: gp___ONE____ZERO____ZERO____SEVEN____SIX____NINE____NINE____ZERO____FIVE__ or gp___ONE____ZERO____ZERO____SIX____EIGHT____NINE____THREE____ONE____FIVE__

50. D-alanine/glycine reversible exchange (MNXR95686)
   Glycine [cytosol] + D-Alanine [extracellular] ⇌ Glycine [extracellular] + D-Alanine [cytosol]
   Genes: gp___ONE____ZERO____ZERO____SEVEN____SIX____NINE____NINE____ZERO____FIVE__ or gp___ONE____ZERO____ZERO____SIX____EIGHT____NINE____THREE____ONE____FIVE__

51. L-alanine/glutamine reversible exchange (MNXR95685)
   D-Alanine [extracellular] + L-Glutamine [cytosol] ⇌ D-Alanine [cytosol] + L-Glutamine [extracellular]
   Genes: gp___ONE____ZERO____ZERO____SEVEN____SIX____NINE____NINE____ZERO____FIVE__ or gp___ONE____ZERO____ZERO____SIX____EIGHT____NINE____THREE____ONE____FIVE__

52. D-alanine transport via proton symport (MNXR97135)
   D-Alanine [extracellular] + H+ [extracellular] ⇌ D-Alanine [cytosol] + H+ [cytosol]
   Genes: gp___ONE____ZERO____ZERO____SEVEN____SIX____SIX____ZERO____NINE____THREE__

53. L-cysteine/L-glutamine reversible exchanger (MNXR97000)
   L-Cysteine [extracellular] + L-Glutamine [cytosol] ⇌ L-Cysteine [cytosol] + L-Glutamine [extracellular]
   Genes: (gp___ONE____ZERO____ZERO____SEVEN____SIX____NINE____NINE____ZERO____FIVE__ and gp___ONE____ZERO____ZERO____SIX____EIGHT____NINE____THREE____ONE____FIVE__) or (gp___ONE____ZERO____ZERO____SEVEN____SIX____EIGHT____SIX____SIX____SEVEN__ and gp___ONE____ZERO____ZERO____SIX____EIGHT____NINE____THREE____ONE____FIVE__)

54. L-alanine/L-glutamine Na-dependent exchange (Gln-L in) (MNXR100246)
   L-Alanine [cytosol] + L-Glutamine [extracellular] + Sodium [extracellular] → L-Alanine [extracellular] + L-Glutamine [cytosol] + Sodium [cytosol]
   Genes: gp___ONE____ZERO____ZERO____SEVEN____SIX____THREE____NINE____ZERO____TWO__

55. Exit of hydroxy-proline across the basolateral surface of enterocytes (MNXR95021)
   Trans-4-Hydroxy-L-Proline [cytosol] + L-Alanine [extracellular] + Sodium [extracellular] → Sodium [cytosol] + Trans-4-Hydroxy-L-Proline [extracellular] + L-Alanine [cytosol]
   Genes: gp___ONE____ZERO____ZERO____SIX____EIGHT____NINE____THREE____FIVE____ONE__

56. Transport of Alanine via Pat4 (MNXR95706)
   L-Alanine [extracellular] ⇌ L-Alanine [cytosol]
   Genes: gp___ONE____ZERO____ZERO____SEVEN____FIVE____TWO____ONE____ONE____FIVE__

57. L alanine reversible transport via proton symport (MNXR95706~)
   H+ [extracellular] + L-Alanine [extracellular] ⇌ H+ [cytosol] + L-Alanine [cytosol]
   Genes: gp___ONE____ZERO____ZERO____SEVEN____SIX____FIVE____EIGHT____ZERO____ZERO__ or gp___ONE____ZERO____ZERO____SEVEN____SIX____SIX____ZERO____NINE____THREE__

58. Alanine transport (Na, H coupled) (MNXR95705)
   L-Alanine [extracellular] + H+ [cytosol] + 2 Sodium [extracellular] ⇌ L-Alanine [cytosol] + H+ [extracellular] + 2 Sodium [cytosol]
   Genes: gp___ONE____ZERO____ZERO____SEVEN____SIX____SEVEN____ZERO____NINE____EIGHT__ or gp___ONE____ZERO____ZERO____SEVEN____FIVE____FOUR____FIVE____ZERO____FOUR__

59. L-alanine/L-asparagine Na-dependent exchange (Asn-L in) (MNXR96052)
   L-Alanine [cytosol] + L-Asparagine [extracellular] + Sodium [extracellular] → L-Alanine [extracellular] + L-Asparagine [cytosol] + Sodium [cytosol]
   Genes: gp___ONE____ZERO____ZERO____SEVEN____SIX____THREE____NINE____ZERO____TWO__

60. L-alanine/L-asparagine Na-dependent exchange (Ala-L in) (MNXR95680)
   L-Alanine [extracellular] + L-Asparagine [cytosol] + Sodium [extracellular] → L-Alanine [cytosol] + L-Asparagine [extracellular] + Sodium [cytosol]
   Genes: gp___ONE____ZERO____ZERO____SEVEN____SIX____THREE____NINE____ZERO____TWO__

61. Transport of L-Asparagine into the intestinal cells by ATB0 transporter (MNXR96053)
   Chloride [extracellular] + L-Asparagine [extracellular] + 2 Sodium [extracellular] → Chloride [cytosol] + L-Asparagine [cytosol] + 2 Sodium [cytosol]
   Genes: gp___ONE____ZERO____ZERO____SEVEN____FIVE____ONE____ONE____NINE____FOUR__

62. Transport of L-Asparagine into the cell and efflux of L-Phenylalanine out of the cell by LAT2 on the basolateral surfaces of kidney and intestine and Amino Acid-Polyamine-Organocation (APC) TCDB:2.A.3.8.1 (MNXR96058)
   L-Asparagine [extracellular] + L-Phenylalanine [cytosol] ⇌ L-Asparagine [cytosol] + L-Phenylalanine [extracellular]
   Genes: gp___ONE____ZERO____ZERO____SEVEN____SEVEN____ZERO____SEVEN____THREE____ONE__

63. Asparagine transport (Na, H coupled) (MNXR96068)
   L-Asparagine [extracellular] + H+ [cytosol] + 2 Sodium [extracellular] ⇌ L-Asparagine [cytosol] + H+ [extracellular] + 2 Sodium [cytosol]
   Genes: gp___ONE____ZERO____ZERO____SEVEN____SIX____SEVEN____ZERO____NINE____EIGHT__ or gp___ONE____ZERO____ZERO____SEVEN____FIVE____FOUR____FIVE____ZERO____FOUR__

64. L-cysteine/L-asparagine Na-dependent exchange (Cys-L in) (MNXR96989)
   L-Asparagine [cytosol] + L-Cysteine [extracellular] + Sodium [extracellular] → L-Asparagine [extracellular] + L-Cysteine [cytosol] + Sodium [cytosol]
   Genes: gp___ONE____ZERO____ZERO____SEVEN____SIX____THREE____NINE____ZERO____TWO__

65. Asparagine Transport by B0At3 (MNXR154762)
   L-Asparagine [extracellular] + Chloride [extracellular] + Sodium [extracellular] → L-Asparagine [cytosol] + Chloride [cytosol] + Sodium [cytosol]
   Genes: gp___ONE____ZERO____ZERO____SEVEN____SEVEN____TWO____TWO____FIVE____SEVEN__ or gp___ONE____ZERO____ZERO____SEVEN____SIX____TWO____EIGHT____SEVEN____ONE__

66. L-glutamine/L-asparagine Na-dependent exchange (Gln-L in) (MNXR100247)
   L-Asparagine [cytosol] + L-Glutamine [extracellular] + Sodium [extracellular] → L-Asparagine [extracellular] + L-Glutamine [cytosol] + Sodium [cytosol]
   Genes: gp___ONE____ZERO____ZERO____SEVEN____SIX____THREE____NINE____ZERO____TWO__

67. L-cysteine/L-asparagine Na-dependent exchange (Asn-L in) (MNXR96054)
   L-Asparagine [extracellular] + L-Cysteine [cytosol] + Sodium [extracellular] → L-Asparagine [cytosol] + L-Cysteine [extracellular] + Sodium [cytosol]
   Genes: gp___ONE____ZERO____ZERO____SEVEN____SIX____THREE____NINE____ZERO____TWO__

68. L-serine/L-asparagine Na-dependent exchange (Ser-L in) (MNXR104331)
   L-Asparagine [cytosol] + Sodium [extracellular] + L-Serine [extracellular] → L-Asparagine [extracellular] + Sodium [cytosol] + L-Serine [cytosol]
   Genes: gp___ONE____ZERO____ZERO____SEVEN____SIX____THREE____NINE____ZERO____TWO__

69. L-glutamine/L-asparagine Na-dependent exchange (Asn-L in) (MNXR96055)
   L-Asparagine [extracellular] + L-Glutamine [cytosol] + Sodium [extracellular] → L-Asparagine [cytosol] + L-Glutamine [extracellular] + Sodium [cytosol]
   Genes: gp___ONE____ZERO____ZERO____SEVEN____SIX____THREE____NINE____ZERO____TWO__

70. L-threonine/L-asparagine Na-dependent exchange (Thr-L in) (MNXR104836)
   L-Asparagine [cytosol] + Sodium [extracellular] + L-Threonine [extracellular] → L-Asparagine [extracellular] + Sodium [cytosol] + L-Threonine [cytosol]
   Genes: gp___ONE____ZERO____ZERO____SEVEN____SIX____THREE____NINE____ZERO____TWO__

71. L-alanine/L-threonine Na-dependent exchange (Ala-L in) (MNXR95700)
   L-Alanine [extracellular] + Sodium [extracellular] + L-Threonine [cytosol] → L-Alanine [cytosol] + Sodium [cytosol] + L-Threonine [extracellular]
   Genes: gp___ONE____ZERO____ZERO____SIX____EIGHT____NINE____THREE____FIVE____ONE__ or gp___ONE____ZERO____ZERO____SEVEN____SIX____THREE____NINE____ZERO____TWO__

72. L-alanine/L-threonine Na-dependent exchange (Thr-L in) (MNXR104835)
   L-Alanine [cytosol] + Sodium [extracellular] + L-Threonine [extracellular] → L-Alanine [extracellular] + Sodium [cytosol] + L-Threonine [cytosol]
   Genes: gp___ONE____ZERO____ZERO____SIX____EIGHT____NINE____THREE____FIVE____ONE__ or gp___ONE____ZERO____ZERO____SEVEN____SIX____THREE____NINE____ZERO____TWO__

73. L-threonine/L-asparagine Na-dependent exchange (Asn-L in) (MNXR96062)
   Sodium [extracellular] + L-Asparagine [extracellular] + L-Threonine [cytosol] → Sodium [cytosol] + L-Asparagine [cytosol] + L-Threonine [extracellular]
   Genes: gp___ONE____ZERO____ZERO____SEVEN____SIX____THREE____NINE____ZERO____TWO__

74. Transport of L-Threonine into the intestinal cells by ATB0 transporter (MNXR104837)
   2 Sodium [extracellular] + Chloride [extracellular] + L-Threonine [extracellular] → 2 Sodium [cytosol] + Chloride [cytosol] + L-Threonine [cytosol]
   Genes: gp___ONE____ZERO____ZERO____SEVEN____FIVE____ONE____ONE____NINE____FOUR__

75. L-cysteine/L-threonine Na-dependent exchange (Cys-L in) (MNXR97015)
   L-Cysteine [extracellular] + Sodium [extracellular] + L-Threonine [cytosol] → Sodium [cytosol] + L-Cysteine [cytosol] + L-Threonine [extracellular]
   Genes: gp___ONE____ZERO____ZERO____SIX____EIGHT____NINE____THREE____FIVE____ONE__ or gp___ONE____ZERO____ZERO____SEVEN____SIX____THREE____NINE____ZERO____TWO__

76. L-cysteine/L-threonine Na-dependent exchange (Thr-L in) (MNXR104838)
   Sodium [extracellular] + L-Cysteine [cytosol] + L-Threonine [extracellular] → Sodium [cytosol] + L-Cysteine [extracellular] + L-Threonine [cytosol]
   Genes: gp___ONE____ZERO____ZERO____SIX____EIGHT____NINE____THREE____FIVE____ONE__ or gp___ONE____ZERO____ZERO____SEVEN____SIX____THREE____NINE____ZERO____TWO__

77. L-threonine/L-glutamine Na-dependent exchange (Gln-L in) (MNXR100255)
   L-Glutamine [extracellular] + Sodium [extracellular] + L-Threonine [cytosol] → L-Glutamine [cytosol] + Sodium [cytosol] + L-Threonine [extracellular]
   Genes: gp___ONE____ZERO____ZERO____SEVEN____SIX____THREE____NINE____ZERO____TWO__

78. L-threonine/L-glutamine Na-dependent exchange (Thr-L in) (MNXR104839)
   L-Glutamine [cytosol] + Sodium [extracellular] + L-Threonine [extracellular] → L-Glutamine [extracellular] + Sodium [cytosol] + L-Threonine [cytosol]
   Genes: gp___ONE____ZERO____ZERO____SEVEN____SIX____THREE____NINE____ZERO____TWO__

79. L-serine/L-threonine Na-dependent exchange (Ser-L in) (MNXR104349)
   Sodium [extracellular] + L-Serine [extracellular] + L-Threonine [cytosol] → Sodium [cytosol] + L-Serine [cytosol] + L-Threonine [extracellular]
   Genes: gp___ONE____ZERO____ZERO____SIX____EIGHT____NINE____THREE____FIVE____ONE__ or gp___ONE____ZERO____ZERO____SEVEN____SIX____THREE____NINE____ZERO____TWO__

80. L-threonine/glycine reversible exchange (MNXR104840)
   L-Glutamine [cytosol] + L-Threonine [extracellular] ⇌ L-Glutamine [extracellular] + L-Threonine [cytosol]
   Genes: gp___ONE____ZERO____ZERO____SEVEN____SIX____NINE____NINE____ZERO____FIVE__ or gp___ONE____ZERO____ZERO____SIX____EIGHT____NINE____THREE____ONE____FIVE__

81. L-threonine/glycine reversible exchange (MNXR104841)
   Glycine [cytosol] + L-Threonine [extracellular] ⇌ Glycine [extracellular] + L-Threonine [cytosol]
   Genes: gp___ONE____ZERO____ZERO____SEVEN____SIX____NINE____NINE____ZERO____FIVE__ or gp___ONE____ZERO____ZERO____SIX____EIGHT____NINE____THREE____ONE____FIVE__

82. Transport of L-Threonine into the cell and efflux of L-Phenylalanine out of the cell by LAT2 on the basolateral surfaces of kidney and intestine and Amino Acid-Polyamine-Organocation (APC) TCDB:2.A.3.8.1 (MNXR104844)
   L-Phenylalanine [cytosol] + L-Threonine [extracellular] ⇌ L-Phenylalanine [extracellular] + L-Threonine [cytosol]
   Genes: gp___ONE____ZERO____ZERO____SEVEN____SEVEN____ZERO____SEVEN____THREE____ONE__

83. Amino Acid-Polyamine-Organocation (APC) TCDB:2.A.3.8.1 (MNXR105526)
   L-Alanine [extracellular] + L-Threonine [cytosol] ⇌ L-Alanine [cytosol] + L-Threonine [extracellular]
   Genes: gp___ONE____ZERO____ZERO____SEVEN____SIX____EIGHT____SIX____SIX____SEVEN__

84. L-serine/L-threonine Na-dependent exchange (Thr-L in) (MNXR104847)
   Sodium [extracellular] + L-Serine [cytosol] + L-Threonine [extracellular] → Sodium [cytosol] + L-Serine [extracellular] + L-Threonine [cytosol]
   Genes: gp___ONE____ZERO____ZERO____SIX____EIGHT____NINE____THREE____FIVE____ONE__ or gp___ONE____ZERO____ZERO____SEVEN____SIX____THREE____NINE____ZERO____TWO__

85. Amino Acid-Polyamine-Organocation (APC) TCDB:2.A.3.8.1 (MNXR105548)
   L-Serine [extracellular] + L-Threonine [cytosol] ⇌ L-Serine [cytosol] + L-Threonine [extracellular]
   Genes: gp___ONE____ZERO____ZERO____SEVEN____SIX____EIGHT____SIX____SIX____SEVEN__

86. L-threonine  via sodium symport (MNXR104842)
   Sodium [extracellular] + L-Threonine [extracellular] → Sodium [cytosol] + L-Threonine [cytosol]
   Genes: gp___ONE____ZERO____ZERO____SEVEN____FIVE____ONE____ONE____NINE____FOUR__ or gp___ONE____ZERO____ZERO____SEVEN____SIX____NINE____FIVE____ONE____ONE__ or gp___ONE____ZERO____ZERO____SIX____EIGHT____NINE____ONE____EIGHT____EIGHT__ or (gp___ONE____ZERO____ZERO____SEVEN____SEVEN____TWO____TWO____FIVE____SEVEN__ and gp___ONE____ZERO____ZERO____SEVEN____SIX____TWO____TWO____EIGHT____EIGHT__) or (gp___ONE____ZERO____ZERO____SEVEN____SEVEN____TWO____FIVE____FIVE____TWO__ and gp___ONE____ZERO____ZERO____SEVEN____SIX____TWO____TWO____EIGHT____EIGHT__)

87. Amino Acid-Polyamine-Organocation (APC) TCDB:2.A.3.8.1 (MNXR105558)
   L-Methionine [extracellular] + L-Threonine [cytosol] ⇌ L-Methionine [cytosol] + L-Threonine [extracellular]
   Genes: gp___ONE____ZERO____ZERO____SEVEN____SIX____EIGHT____SIX____SIX____SEVEN__

88. Amino Acid-Polyamine-Organocation (APC) TCDB:2.A.3.8.1 (MNXR105568)
   L-Threonine [cytosol] + L-Tryptophan [extracellular] ⇌ L-Threonine [extracellular] + L-Tryptophan [cytosol]
   Genes: gp___ONE____ZERO____ZERO____SEVEN____SIX____EIGHT____SIX____SIX____SEVEN__

89. Amino Acid-Polyamine-Organocation (APC) TCDB:2.A.3.8.1 (MNXR105578)
   L-Threonine [cytosol] + L-Tyrosine [extracellular] ⇌ L-Threonine [extracellular] + L-Tyrosine [cytosol]
   Genes: gp___ONE____ZERO____ZERO____SEVEN____SIX____EIGHT____SIX____SIX____SEVEN__

90. Amino Acid-Polyamine-Organocation (APC) TCDB:2.A.3.8.1 (MNXR105585)
   L-Cysteine [extracellular] + L-Threonine [cytosol] ⇌ L-Cysteine [cytosol] + L-Threonine [extracellular]
   Genes: gp___ONE____ZERO____ZERO____SEVEN____SIX____EIGHT____SIX____SIX____SEVEN__

91. Amino Acid-Polyamine-Organocation (APC) TCDB:2.A.3.8.1 (MNXR105590)
   L-Leucine [extracellular] + L-Threonine [cytosol] ⇌ L-Leucine [cytosol] + L-Threonine [extracellular]
   Genes: gp___ONE____ZERO____ZERO____SEVEN____SIX____EIGHT____SIX____SIX____SEVEN__

92. Transport of 3,4-Dihydroxy-L-phenylalanine by LAT1 in association with 4F2hc, across the apical surface of the memebranes. (MNXR94837)
   L-Dopa [extracellular] + L-Leucine [cytosol] → L-Dopa [cytosol] + L-Leucine [extracellular]
   Genes: gp___ONE____ZERO____ZERO____SEVEN____SIX____EIGHT____SIX____SIX____SEVEN__ or gp___ONE____ZERO____ZERO____SIX____EIGHT____NINE____THREE____ONE____FIVE__

93. Transport of L-Isoleucine by LAT1 in association with 4F2hc, across the apical surface of the memebranes and Amino Acid-Polyamine-Organocation (APC) TCDB:2.A.3.8.1 (MNXR100817)
   L-Isoleucine [extracellular] + L-Leucine [cytosol] ⇌ L-Isoleucine [cytosol] + L-Leucine [extracellular]
   Genes: gp___ONE____ZERO____ZERO____SEVEN____SIX____EIGHT____SIX____SIX____SEVEN__ or gp___ONE____ZERO____ZERO____SIX____EIGHT____NINE____THREE____ONE____FIVE__

94. Transport of L-Leucine into the intestinal cells by ATB0 transporter (MNXR101041)
   Chloride [extracellular] + L-Leucine [extracellular] + 2 Sodium [extracellular] → Chloride [cytosol] + L-Leucine [cytosol] + 2 Sodium [cytosol]
   Genes: gp___ONE____ZERO____ZERO____SEVEN____FIVE____ONE____ONE____NINE____FOUR__

95. Transport of L-Cystine into the cell in exchange for L-Leucine by b0,+AT transporter at the apical surfaces of the membranes of small intestine and renal cells. (MNXR97016)
   L-Cystine [extracellular] + L-Leucine [cytosol] → L-Cystine [cytosol] + L-Leucine [extracellular]
   Genes: gp___ONE____ZERO____ZERO____SEVEN____FIVE____NINE____SIX____ONE____TWO__ or gp___ONE____ZERO____ZERO____SEVEN____SIX____FIVE____EIGHT____EIGHT____SEVEN__

96. Leucine Transport by B0At3 (MNXR159164)
   Chloride [extracellular] + L-Leucine [extracellular] + Sodium [extracellular] → Chloride [cytosol] + L-Leucine [cytosol] + Sodium [cytosol]
   Genes: gp___ONE____ZERO____ZERO____SEVEN____SEVEN____TWO____TWO____FIVE____SEVEN__ or gp___ONE____ZERO____ZERO____SEVEN____SIX____TWO____EIGHT____SEVEN____ONE__

97. Transport of L-Leucine into the cell and efflux of L-Phenylalanine out of the cell by LAT2 on the basolateral surfaces of kidney and intestine and Amino Acid-Polyamine-Organocation (APC) TCDB:2.A.3.8.1 (MNXR101052)
   L-Leucine [extracellular] + L-Phenylalanine [cytosol] ⇌ L-Leucine [cytosol] + L-Phenylalanine [extracellular]
   Genes: gp___ONE____ZERO____ZERO____SEVEN____SEVEN____ZERO____SEVEN____THREE____ONE__

98. L-leucine transport via diffusion (MNXR191139)
   L-Leucine [extracellular] ⇌ L-Leucine [cytosol]
   Genes: gp___ONE____ZERO____ZERO____SEVEN____FIVE____SEVEN____SIX____ONE____SEVEN__ or gp___ONE____ZERO____ZERO____SEVEN____SIX____SEVEN____SEVEN____THREE____ZERO__

99. Transport of L-Kynurenine (MNXR159215)
   L-Kynurenine [extracellular] + L-Leucine [cytosol] ⇌ L-Kynurenine [cytosol] + L-Leucine [extracellular]
   Genes: gp___ONE____ZERO____ZERO____SEVEN____FIVE____SEVEN____SIX____ONE____SEVEN__

100. L-leucine transport in via sodium symport (MNXR191137)
   L-Leucine [extracellular] + Sodium [extracellular] → Sodium [cytosol] + L-Leucine [cytosol]
   Genes: gp___ONE____ZERO____ZERO____SEVEN____SIX____NINE____FIVE____ONE____ONE__ or gp___ONE____ZERO____ZERO____SEVEN____SEVEN____ONE____EIGHT____TWO____NINE__ or gp___ONE____ZERO____ZERO____SIX____EIGHT____NINE____THREE____ONE____FIVE__ or gp___ONE____ZERO____ZERO____SEVEN____SEVEN____TWO____SIX____ONE____SEVEN__ or gp___ONE____ZERO____ZERO____SIX____EIGHT____NINE____ONE____SEVEN____SIX__ or gp___ONE____ZERO____ZERO____SEVEN____FIVE____ONE____ONE____NINE____FOUR__ or gp___ONE____ZERO____ZERO____SEVEN____SIX____NINE____SEVEN____NINE____FIVE__ or (gp___ONE____ZERO____ZERO____SEVEN____SEVEN____TWO____TWO____FIVE____SEVEN__ and gp___ONE____ZERO____ZERO____SEVEN____SIX____TWO____TWO____EIGHT____EIGHT__) or (gp___ONE____ZERO____ZERO____SEVEN____SEVEN____TWO____FIVE____FIVE____TWO__ and gp___ONE____ZERO____ZERO____SEVEN____SIX____TWO____TWO____EIGHT____EIGHT__)

101. Methionine/Leucine exchange (Met in) (MNXR101477)
   L-Leucine [cytosol] + L-Methionine [extracellular] → L-Leucine [extracellular] + L-Methionine [cytosol]
   Genes: gp___ONE____ZERO____ZERO____SEVEN____SIX____EIGHT____SIX____SIX____SEVEN__ or gp___ONE____ZERO____ZERO____SIX____EIGHT____NINE____THREE____ONE____FIVE__

102. Transport of Leucine by y+LAT1 or y+LAT2 with co-transporter of h in small intestine and kidney (MNXR101059)
   L-Arginine [cytosol] + L-Leucine [extracellular] + H+ [extracellular] → L-Arginine [extracellular] + L-Leucine [cytosol] + H+ [cytosol]
   Genes: (gp___ONE____ZERO____ZERO____SEVEN____SIX____ZERO____FOUR____ZERO____THREE__ and gp___ONE____ZERO____ZERO____SIX____EIGHT____NINE____THREE____ONE____FIVE__) or (gp___ONE____ZERO____ZERO____SEVEN____SIX____EIGHT____TWO____FIVE____EIGHT__ and gp___ONE____ZERO____ZERO____SIX____EIGHT____NINE____THREE____ONE____FIVE__)

103. Transport of L-Ornithine into the cell in exchange for L-Leucine by b0,+AT transporter at the apical surfaces of the membranes of small intestine and renal cells. (MNXR102219)
   L-Leucine [cytosol] + Ornithine [extracellular] → L-Leucine [extracellular] + Ornithine [cytosol]
   Genes: gp___ONE____ZERO____ZERO____SEVEN____FIVE____NINE____SIX____ONE____TWO__ or gp___ONE____ZERO____ZERO____SEVEN____SIX____FIVE____EIGHT____EIGHT____SEVEN__

104. Transport of L-Valine by LAT1 in association with 4F2hc, across the apical surface of the memebranes and Amino Acid-Polyamine-Organocation (APC) TCDB:2.A.3.8.1 (MNXR105184)
   L-Leucine [cytosol] + L-Valine [extracellular] ⇌ L-Leucine [extracellular] + L-Valine [cytosol]
   Genes: gp___ONE____ZERO____ZERO____SEVEN____SIX____EIGHT____SIX____SIX____SEVEN__ or gp___ONE____ZERO____ZERO____SIX____EIGHT____NINE____THREE____ONE____FIVE__

105. Amino Acid-Polyamine-Organocation (APC) TCDB:2.A.3.8.1 (MNXR105510)
   Glycine [extracellular] + L-Leucine [cytosol] ⇌ Glycine [cytosol] + L-Leucine [extracellular]
   Genes: gp___ONE____ZERO____ZERO____SEVEN____SIX____EIGHT____SIX____SIX____SEVEN__